AGORA2 Staphylococcus aureus M0455: Pentose and glucuronate interconversions
Organism: Staphylococcus aureus M0455
3 reactions and 3 genes.

1. L-arabinitol:NADP oxidoreductase, EC 1.1.1.21
   L-arabinitol + NADP+ ⇌ L-arabinose + H+ + NADPH  (cytosol)
   Genes: B964_RS10210 or B964_RS05035

2. L-ribulose-5-phosphate 3-epimerase, EC 5.1.3.22, 5.-.-.-
   L-Ribulose 5-phosphate ⇌ L-Xylulose 5-phosphate  (cytosol)
   Genes: 1224931.3.710_38.peg

3. UDPglucoseNAD+ oxidoreductase, EC 1.1.1.22
   H2O + 2 NAD+ + UDPglucose ⇌ 3 H+ + 2 NADH + UDP-D-glucuronate  (cytosol)